Biotin metabolism in Escherichia coli OK1180
Subsystem of AGORA2 Escherichia coli OK1180, a genome-scale metabolic model of Escherichia coli OK1180, version 2.01. It holds 17 reactions and 9 genes.

1. 8-amino-7-oxononanoate synthase, EC 2.3.1.47
   L-alanine + H+ + Pimeloyl-CoA <=> 8-Amino-7-oxononanoate + CO2 + CoA  (cytosol)

2. adenosylmethionine-8-amino-7-oxononanoate transaminase, EC 2.6.1.62
   8-Amino-7-oxononanoate + S-Adenosyl-L-methionine <=> S-Adenosyl-4-methylthio-2-oxobutanoate + 7,8-Diaminononanoate  (cytosol)
   Genes: 670904.4.5734.peg

3. dethiobiotin synthase, EC 6.3.3.3
   ATP + CO2 + 7,8-Diaminononanoate => ADP + Dethiobiotin + 3 H+ + phosphate  (cytosol)
   Genes: 670904.4.181.peg or 670904.4.5730.peg

4. Biotin synthase, EC 2.8.1.6
   S-Adenosyl-L-methionine + Dethiobiotin + Sulfur => Biotin + 5-Deoxyadenosine + H+ + L-methionine  (cytosol)
   Genes: 670904.4.5733.peg

5. Biotin sulfoxide reductase, EC 1.-.-.-
   d-biotin d-sulfoxide + H+ + NADH => Biotin + H2O + NAD+  (cytosol)
   Genes: ECOK1180_RS17950

6. Biotin sulfoxide reductase, EC 1.-.-.-
   d-biotin d-sulfoxide + H+ + NADPH => Biotin + H2O + NADP+  (cytosol)
   Genes: ECOK1180_RS17950

7. biotin-carboxyl-carrier-protein:carbon-dioxide ligase (ADP-forming)
   Holocarboxylase (biotin covalent bound to Lys residue of apoC) + ATP + Bicarbonate => ADP + Carboxybiotin-carboxyl-carrier protein + H+ + phosphate  (cytosol)
   Genes: ECOK1180_RS15755 and ECOK1180_RS15760 and unknown gene and ECOK1180_RS10100

8. Malonyl-CoA methyltransferase BioC, EC 2.1.1.197
   S-Adenosyl-L-methionine + Malonyl-CoA => S-Adenosyl-L-homocysteine + Malonyl-CoA methyl ester  (cytosol)

9. Malonyl-CoA condensation catalyzed by FabH
   H+ + Malonyl-[acyl-carrier protein] + Malonyl-CoA methyl ester => 3-ketoglutaryl-ACP methyl ester + CO2 + CoA  (cytosol)

10. 3-ketoacyl-ACP-reductase (FabG)
   3-ketoglutaryl-ACP methyl ester + H+ + NADPH => 3-hydroxyglutaryl-ACP methyl ester + NADP+  (cytosol)

11. 3-hydroxyacyl-ACP-dehydratase (FabZ)
   3-hydroxyglutaryl-ACP methyl ester => Enoylglutaryl-ACP methyl ester + H2O  (cytosol)

12. Enoyl-ACP-reductase (FabI)
   Enoylglutaryl-ACP methyl ester + H+ + NADPH => Glutaryl-ACP methyl ester + NADP+  (cytosol)

13. Glutaryl-ACP condensation catalyzed by FabB or FabF
   Glutaryl-ACP methyl ester + H+ + Malonyl-[acyl-carrier protein] => 3-ketopimeloyl-ACP methyl ester + acyl carrier protein + CO2  (cytosol)

14. 3-ketoacyl-ACP-reductase (FabG)
   3-ketopimeloyl-ACP methyl ester + H+ + NADPH => 3-hydroxypimeloyl-ACP methyl ester + NADP+  (cytosol)

15. 3-hydroxyacyl-ACP-dehydratase (FabZ)
   3-hydroxypimeloyl-ACP methyl ester => Enoylpimeloyl-ACP methyl ester + H2O  (cytosol)

16. Enoyl-ACP-reductase (FabI)
   Enoylpimeloyl-ACP methyl ester + H+ + NADPH => NADP+ + Pimeloyl-ACP methyl ester  (cytosol)

17. Cleavage of ester from pimeloyl-ACP methyl ester (BioH), EC 3.1.1.85
   H2O + Pimeloyl-ACP methyl ester => H+ + methanol + Pimeloyl-ACP  (cytosol)
   Genes: 670904.4.2077_4.peg